Glycerophospholipid metabolism in Rickettsia prowazekii str. Madrid E
Subsystem of KBase model GCF_000195735.1, a genome-scale metabolic model of Rickettsia prowazekii str. Madrid E. It holds 45 reactions and 7 genes.
The model file names no subsystems; reactions are grouped by the subsystem or pathway that their identifiers have in BiGG, VMH, KEGG or MetaCyc, so a group may be only a fragment of its pathway.

- H+ + Myristoyl-ACP + 1-tetradecanoyl-sn-glycerol 3-phosphate -> ACP + 1,2-ditetradecanoyl-sn-glycerol 3-phosphate in the cytosol. 1-tetradecanoyl-sn-glycerol 3-phosphate O-acyltransferase (n-C14:0) (EC 2.3.1.51), encoded by RP469.
- CTP + 1,2-ditetradecanoyl-sn-glycerol 3-phosphate <-> PPi + H+ + CDP-1,2-ditetradecanoylglycerol in the cytosol. CDP-diacylglycerol synthetase (n-C14:0) (EC 2.7.7.41), encoded by RP424.
- L-Serine + CDP-1,2-ditetradecanoylglycerol -> CMP + 2 H+ + phosphatidylserine ditetradecanoyl in the cytosol. Phosphatidylserine syntase (n-C14:0) (EC 2.7.8.8), encoded by RP242.
- 2 H+ + phosphatidylserine ditetradecanoyl <-> CO2 + phosphatidylethanolamine ditetradecanoyl in the cytosol. Phosphatidylserine decarboxylase (n-C14:0) (EC 4.1.1.65), encoded by RP241.
- Glycerol-3-phosphate + CDP-1,2-ditetradecanoylglycerol <-> CMP + Phosphatidylglycerophosphate ditetradecanoyl in the cytosol. Phosphatidylglycerol synthase (n-C14:0) (EC 2.7.8.5), encoded by RP049.
- H2O + Phosphatidylglycerophosphate ditetradecanoyl -> Phosphate + H+ + Phosphatidylglycerol ditetradecanoyl in the cytosol. phosphatidylglycerol phosphate phosphatase (n-C14:0) (EC 3.1.3.27), encoded by RP750.
- NADP + Glycerol-3-phosphate <-> NADPH + H+ + Glycerone-phosphate in the cytosol. sn-Glycerol-3-phosphate:NADP+ 2-oxidoreductase (EC 1.1.1.94), encoded by RP442.
- NAD + Glycerol-3-phosphate <-> NADH + H+ + Glycerone-phosphate in the cytosol. sn-Glycerol-3-phosphate:NAD+ 2-oxidoreductase (EC 1.1.1.8, 1.1.1.94), encoded by RP442.
- H+ + Dodecanoyl-ACP + 1-dodecanoyl-sn-glycerol 3-phosphate -> ACP + 1,2-didodecanoyl-sn-glycerol 3-phosphate in the cytosol. 1-tetradecanoyl-sn-glycerol 3-phosphate O-acyltransferase (n-C12:0) (EC 2.3.1.51), encoded by RP469.
- CTP + 1,2-didodecanoyl-sn-glycerol 3-phosphate <-> PPi + H+ + CDP-1,2-didodecanoylglycerol in the cytosol. CDP-diacylglycerol synthetase (n-C12:0) (EC 2.7.7.41), encoded by RP424.
- L-Serine + CDP-1,2-didodecanoylglycerol -> CMP + 2 H+ + phosphatidylserine didodecanoyl in the cytosol. Phosphatidylserine syntase (n-C12:0) (EC 2.7.8.8), encoded by RP242.
- 2 H+ + phosphatidylserine didodecanoyl <-> CO2 + phosphatidylethanolamine didodecanoyl in the cytosol. Phosphatidylserine decarboxylase (n-C12:0) (EC 4.1.1.65), encoded by RP241.
- Glycerol-3-phosphate + CDP-1,2-didodecanoylglycerol <-> CMP + Phosphatidylglycerophosphate didodecanoyl in the cytosol. Phosphatidylglycerol synthase (n-C12:0) (EC 2.7.8.5), encoded by RP049.
- H2O + Phosphatidylglycerophosphate didodecanoyl -> Phosphate + H+ + Phosphatidylglycerol didodecanoyl in the cytosol. phosphatidylglycerol phosphate phosphatase (n-C14:0) (EC 3.1.3.27), encoded by RP750.
- H+ + Palmitoyl-ACP + 1-hexadecanoyl-sn-glycerol 3-phosphate -> ACP + 1,2-dihexadecanoyl-sn-glycerol 3-phosphate in the cytosol. 1-hexadecanoyl-sn-glycerol 3-phosphate O-acyltransferase (n-C16:0) (EC 2.3.1.51), encoded by RP469.
- CTP + 1,2-dihexadecanoyl-sn-glycerol 3-phosphate <-> PPi + H+ + CDP-1,2-dihexadecanoylglycerol in the cytosol. CDP-diacylglycerol synthetase (n-C16:0) (EC 2.7.7.41), encoded by RP424.
- Glycerol-3-phosphate + CDP-1,2-dihexadecanoylglycerol <-> CMP + Phosphatidylglycerophosphate dihexadecanoyl in the cytosol. Phosphatidylglycerol synthase (n-C16:0) (EC 2.7.8.5), encoded by RP049.
- H2O + Phosphatidylglycerophosphate dihexadecanoyl -> Phosphate + H+ + Phosphatidylglycerol dihexadecanoyl in the cytosol. phosphatidylglycerol phosphate phosphatase (n-C16:0) (EC 3.1.3.27), encoded by RP750.
- L-Serine + CDP-1,2-dihexadecanoylglycerol -> CMP + 2 H+ + phosphatidylserine dihexadecanoyl in the cytosol. Phosphatidylserine syntase (n-C16:0) (EC 2.7.8.8), encoded by RP242.
- 2 H+ + phosphatidylserine dihexadecanoyl <-> CO2 + phosphatidylethanolamine dihexadecanoyl in the cytosol. Phosphatidylserine decarboxylase (n-C16:0) (EC 4.1.1.65), encoded by RP241.
- H+ + Tetradecenoyl-ACP + 1-tetradec-7-enoyl-sn-glycerol 3-phosphate -> ACP + 1,2-ditetradec-7-enoyl-sn-glycerol 3-phosphate in the cytosol. 1-tetradec-7-enoyl-sn-glycerol 3-phosphate O-acyltransferase (n-C14:1) (EC 2.3.1.51), encoded by RP469.
- CTP + 1,2-ditetradec-7-enoyl-sn-glycerol 3-phosphate <-> PPi + H+ + CDP-1,2-ditetradec-7-enoylglycerol in the cytosol. CDP-diacylglycerol synthetase (n-C14:1) (EC 2.7.7.41), encoded by RP424.
- Glycerol-3-phosphate + CDP-1,2-ditetradec-7-enoylglycerol <-> CMP + Phosphatidylglycerophosphate ditetradec-7-enoyl in the cytosol. Phosphatidylglycerol synthase (n-C14:1) (EC 2.7.8.5), encoded by RP049.
- H2O + Phosphatidylglycerophosphate ditetradec-7-enoyl -> Phosphate + H+ + Phosphatidylglycerol ditetradec-7-enoyl in the cytosol. phosphatidylglycerol phosphate phosphatase (n-C14:1) (EC 3.1.3.27), encoded by RP750.
- L-Serine + CDP-1,2-ditetradec-7-enoylglycerol -> CMP + 2 H+ + phosphatidylserine ditetradec-7-enoyl in the cytosol. Phosphatidylserine syntase (n-C14:1) (EC 2.7.8.8), encoded by RP242.
- 2 H+ + phosphatidylserine ditetradec-7-enoyl <-> CO2 + phosphatidylethanolamine ditetradec-7-enoyl in the cytosol. Phosphatidylserine decarboxylase (n-C14:1) (EC 4.1.1.65), encoded by RP241.
- H+ + Octadecenoyl-ACP + 1-octadec-11-enoyl-sn-glycerol 3-phosphate -> ACP + 1,2-dioctadec-11-enoyl-sn-glycerol 3-phosphate in the cytosol. 1-octadec-7-enoyl-sn-glycerol 3-phosphate O-acyltransferase (n-C18:1) (EC 2.3.1.51), encoded by RP469.
- CTP + 1,2-dioctadec-11-enoyl-sn-glycerol 3-phosphate <-> PPi + H+ + CDP-1,2-dioctadec-11-enoylglycerol in the cytosol. CDP-diacylglycerol synthetase (n-C18:1) (EC 2.7.7.41), encoded by RP424.
- Glycerol-3-phosphate + CDP-1,2-dioctadec-11-enoylglycerol <-> CMP + Phosphatidylglycerophosphate dioctadec-11-enoyl in the cytosol. Phosphatidylglycerol synthase (n-C18:1) (EC 2.7.8.5), encoded by RP049.
- H2O + Phosphatidylglycerophosphate dioctadec-11-enoyl -> Phosphate + H+ + Phosphatidylglycerol dioctadec-11-enoyl in the cytosol. phosphatidylglycerol phosphate phosphatase (n-C18:1) (EC 3.1.3.27), encoded by RP750.
- L-Serine + CDP-1,2-dioctadec-11-enoylglycerol -> CMP + 2 H+ + phosphatidylserine dioctadec-11-enoyl in the cytosol. Phosphatidylserine syntase (n-C18:1) (EC 2.7.8.8), encoded by RP242.
- 2 H+ + phosphatidylserine dioctadec-11-enoyl <-> CO2 + phosphatidylethanolamine dioctadec-11-enoyl in the cytosol. Phosphatidylserine decarboxylase (n-C18:1) (EC 4.1.1.65), encoded by RP241.
- H+ + Hexadecenoyl-ACP + 1-hexadec-9-enoyl-sn-glycerol 3-phosphate -> ACP + 1,2-dihexadec-9-enoyl-sn-glycerol 3-phosphate in the cytosol. 1-hexadec-7-enoyl-sn-glycerol 3-phosphate O-acyltransferase (n-C16:1) (EC 2.3.1.51), encoded by RP469.
- CTP + 1,2-dihexadec-9-enoyl-sn-glycerol 3-phosphate <-> PPi + H+ + CDP-1,2-dihexadec-9-enoylglycerol in the cytosol. CDP-diacylglycerol synthetase (n-C16:1) (EC 2.7.7.41), encoded by RP424.
- L-Serine + CDP-1,2-dihexadec-9-enoylglycerol -> CMP + 2 H+ + phosphatidylserine dihexadec-9-enoyl in the cytosol. Phosphatidylserine syntase (n-C16:1) (EC 2.7.8.8), encoded by RP242.
- 2 H+ + phosphatidylserine dihexadec-9-enoyl <-> CO2 + phosphatidylethanolamine dihexadec-9enoyl in the cytosol. Phosphatidylserine decarboxylase (n-C16:1) (EC 4.1.1.65), encoded by RP241.
- Glycerol-3-phosphate + CDP-1,2-dihexadec-9-enoylglycerol <-> CMP + Phosphatidylglycerophosphate dihexadec-9-enoyl in the cytosol. Phosphatidylglycerol synthase (n-C16:1) (EC 2.7.8.5), encoded by RP049.
- H2O + Phosphatidylglycerophosphate dihexadec-9-enoyl -> Phosphate + H+ + Phosphatidylglycerol dihexadec-9-enoyl in the cytosol. phosphatidylglycerol phosphate phosphatase (n-C16:1) (EC 3.1.3.27), encoded by RP750.
- H+ + Glycerol-3-phosphate + Octadecanoyl-ACP -> ACP + 1-octadecanoyl-sn-glycerol 3-phosphate in the cytosol. glycerol-3-phosphate acyltransferase (C18:0) (EC 2.3.1.15), no gene assigned.
- 2 H+ + Octadecanoyl-ACP + 1-octadecanoyl-sn-glycerol 3-phosphate -> ACP + 1,2-dioctadecanoyl-sn-glycerol 3-phosphate in the cytosol. 1-octadecanoyl-sn-glycerol 3-phosphate O-acyltransferase (n-C18:0) (EC 2.3.1.51), encoded by RP469.
- CTP + 1,2-dioctadecanoyl-sn-glycerol 3-phosphate <-> PPi + H+ + CDP-1,2-dioctadecanoylglycerol in the cytosol. CDP-diacylglycerol synthetase (n-C18:0) (EC 2.7.7.41), encoded by RP424.
- L-Serine + CDP-1,2-dioctadecanoylglycerol -> CMP + 2 H+ + phosphatidylserine dioctadecanoyl in the cytosol. Phosphatidylserine syntase (n-C18:0) (EC 2.7.8.8), encoded by RP242.
- 2 H+ + phosphatidylserine dioctadecanoyl <-> CO2 + phosphatidylethanolamine dioctadecanoyl in the cytosol. Phosphatidylserine decarboxylase (n-C18:0) (EC 4.1.1.65), encoded by RP241.
- Glycerol-3-phosphate + CDP-1,2-dioctadecanoylglycerol <-> CMP + Phosphatidylglycerophosphate dioctadecanoyl in the cytosol. Phosphatidylglycerol synthase (n-C18:0) (EC 2.7.8.5), encoded by RP049.
- H2O + Phosphatidylglycerophosphate dioctadecanoyl -> Phosphate + H+ + Phosphatidylglycerol dioctadecanoyl in the cytosol. phosphatidylglycerol phosphate phosphatase (n-C18:0) (EC 3.1.3.27), encoded by RP750.